Streptococcus_criceti_MAG_02_testmultiplegenomes (TheMEMOLab/SalmonMicrobialGenomeAtlas_SMGA): Ubiquinone and other terpenoid-quinone biosynthesis
Organism: Streptococcus criceti
11 reactions and 1 gene.
The model file names no subsystems; reactions are grouped by the subsystem or pathway that their identifiers have in BiGG, VMH, KEGG or MetaCyc, so a group may be only a fragment of its pathway.

1. L tyrosine 2 oxoglutarate aminotransferase (R_rxn00527), EC 2.6.1.1, 2.6.1.5, 2.6.1.57
   2-Oxoglutarate + L-Tyrosine <=> L-Glutamate + 3-(4-Hydroxyphenyl)pyruvate  (cytosol)
   Genes: Streptococcus_criceti_MAG_02__testmultiplegenomes.RAST.CDS.2842

2. chorismate hydroxymutase (R_rxn01258), EC 5.4.4.2, 5.4.99.6
   Chorismate => Isochorismate  (cytosol)
   Genes: unknown gene

3. 1R 6R 6 hydroxy 2 succinylcyclohexa 2 4 diene 1 carboxylate hydrolyase 2 succinylbenzoate forming (R_rxn02832), EC 4.2.1.113
   2-Succinyl-6-hydroxy-2,4-cyclohexadiene-1-carboxylate => H2O + O-Succinylbenzoate  (cytosol)
   Genes: unknown gene

4. O Succinylbenzoate CoA ligase AMP forming (R_rxn02831), EC 6.2.1.26
   ATP + CoA + O-Succinylbenzoate => H+ + Diphosphate + AMP + O-Succinylbenzoyl-CoA  (cytosol)
   Genes: unknown gene

5. S adenosyl L methionine 3 all trans octaprenylbenzene 1 2 diol 2 O methyltransferase (R_rxn03395), EC 2.1.1.222
   S-Adenosyl-L-methionine + 2-Octaprenyl-6-hydroxyphenol => H+ + S-Adenosyl-L-homocysteine + 2-Octaprenyl-6-methoxyphenol  (cytosol)
   Genes: unknown gene

6. R04989 (R_rxn03396), EC 1.14.13.-
   O2 + NADPH + 2-Octaprenyl-6-methoxyphenol => H2O + H+ + NADP+ + 2-Octaprenyl-6-methoxy-1,4-benzoquinone  (cytosol)
   Genes: unknown gene

7. R_rxn03397, EC 2.1.1.201
   S-Adenosyl-L-methionine + 2-Octaprenyl-6-methoxy-1,4-benzoquinone => H+ + S-Adenosyl-L-homocysteine + 2-Octaprenyl-3-methyl-6-methoxy-1,4-benzoquinone  (cytosol)
   Genes: unknown gene

8. 2 Octaprenyl 3 methyl 6 methoxy 1 4 benzoquinone NADPH2 oxygen oxidoreductase (R_rxn04139), EC 1.14.13.-
   H+ + O2 + NADPH + 2-Octaprenyl-3-methyl-6-methoxy-1,4-benzoquinone => H2O + NADP+ + ocmhmxbq  (cytosol)
   Genes: unknown gene

9. R05614 (R_rxn11946), EC 2.1.1.64
   S-Adenosyl-L-methionine + ocmhmxbq => H+ + S-Adenosyl-L-homocysteine + Ubiquinone-8  (cytosol)
   Genes: unknown gene

10. all trans octaprenyl diphosphate 4 hydroxybenzoate 3 octaprenyltransferase (R_rxn03893), EC 2.5.1.-, 2.5.1.39
   All-trans-Octaprenyl diphosphate + 4-Hydroxybenzoate => H+ + Diphosphate + 3-Octaprenyl-4-hydroxybenzoate  (cytosol)
   Genes: unknown gene

11. 3 octaprenyl 4 hydroxybenzoate carboxy lyase (R_rxn03393), EC 4.1.1.-
   H+ + 3-Octaprenyl-4-hydroxybenzoate => CO2 + 2-Octaprenylphenol  (cytosol)
   Genes: unknown gene